folate polyglutamylation in an organism or community that the file does not name
Subsystem of GCA_000018045.1 (dienerlab/2026_strain_course), a genome-scale metabolic model of an organism or community that the file does not name. It holds 7 reactions and 2 genes.

1. 7,8-dihydropteroate:L-glutamate ligase (ADP-forming) (rxn01603_c0), EC 6.3.2.12
   ATP + L-Glutamate + Dihydropteroate → Phosphate + H+ + ADP + Dihydrofolate  (cytosol)
   Genes: CP000822_1_389
   MetaNetX MNXR97403

2. Tetrahydrofolate:L-glutamate gamma-ligase (ADP-forming) (rxn00689_c0), EC 6.3.2.17
   ATP + L-Glutamate + Tetrahydrofolate → Phosphate + H+ + ADP + THF-L-glutamate  (cytosol)
   Genes: CP000822_1_389

3. Formate:tetrahydrofolate ligase (ADP-forming) (rxn00690_c0), EC 6.3.4.3
   ATP + Formate + Tetrahydrofolate → Phosphate + ADP + 10-Formyltetrahydrofolate  (cytosol)
   KEGG R00943; MetaNetX MNXR99672

4. 10-Formyltetrahydrofolate:L-glutamate ligase (ADP-forming) (rxn01210_c0), EC 6.3.2.12
   ATP + L-Glutamate + 10-Formyltetrahydrofolate → Phosphate + H+ + ADP + 10-Formyl-THF-L-glutamate  (cytosol)
   Genes: CP000822_1_389
   MetaNetX MNXR107108

5. 10-Formyltetrahydrofolyl L-glutamate:L-glutamate gamma-ligase (ADP-forming) (rxn06882_c0), EC 6.3.2.17
   ATP + L-Glutamate + 10-Formyl-THF-L-glutamate → Phosphate + H+ + ADP + 10-Formyl-THF-polyglutamate  (cytosol)
   Genes: CP000822_1_389

6. 5,10-Methylenetetrahydrofolate:glycine hydroxymethyltransferase (rxn00692_c0), EC 2.1.2.1
   H2O + Glycine + 5-10-Methylenetetrahydrofolate ⇌ L-Serine + Tetrahydrofolate  (cytosol)
   Genes: CP000822_1_197
   KEGG R00945; MetaNetX MNXR100142

7. 5,10-methylenetetrahydromethanopterin:glycine hydroxymethyltransferase (rxn15964_c0), EC 2.1.2.1
   L-Serine + H4MPT → H2O + Glycine + 5,10-Methylenetetrahydromethanopterin  (cytosol)
   Genes: CP000822_1_197 Closed in the default model.